Path2Models BMID000000141286: beta-Alanine metabolism
Organism: Methanococcus maripaludis (strain S2 / LL)
1 reaction and 1 gene.
The model assigns no subsystems; reactions are grouped by the KEGG pathway of their KEGG reaction, so a group may be only a fragment of its pathway. Arrows are two-way because the pipeline did not curate directions.

reaction | equation | compartment | EC | gene rule | PMID
MNXR4895_i: S-adenosylmethioninamine:spermidine 3-aminopropyltransferase | H(+) + 5'-S-methyl-5'-thioadenosine + spermine(4+) <=> spermidine(3+) + S-adenosylmethioninaminium | intracellular | 2.5.1.16, 2.5.1.22 | speE | -